487521.10 (emmamglass/ProbioticsAndWomensHealth): Fatty Acid Degradation
Organism: Mycobacterium intracellulare ATCC 13950
12 reactions and 173 genes.
The model file names no subsystems; reactions are grouped by the subsystem or pathway that their identifiers have in BiGG, VMH, KEGG or MetaCyc, so a group may be only a fragment of its pathway.
Identifiers like mia:OCU_49640 are KEGG genes, often of other species, which seem to stand in for this genome's matching genes.

- Butyryl-CoA + FAD ⇌ Crotonyl-CoA + FADH2 in the cytosol. Butanoyl-CoA:oxygen 2-oxidoreductase (EC 1.3.3.6, 1.3.8.1, 1.3.99.-), encoded by mia:OCU_49640 or psee:FRP1_20730 or reu:Reut_B3835 or rha:RHA1_ro10306 or fre:Franean1_4497 or mia:OCU_02740 or mtuc:J113_21320 or mit:OCO_13430 or reh:H16_B0722 or rpx:Rpdx1_4212 or rpa:RPA1708 or dalk:DSCA_33670 or mmi:MMAR_3982 or psey:GU243_03785 or spoi:IMCC21906_00989 or rpc:RPC_2197 or fal:FRAAL2621 or cuh:BJN34_31060 or ctc:CTC_01387 or mit:OCO_13880 or rin:ACS15_4403 or vil:CFK37_07720 or mia:OCU_28540 or sand:H3309_14440 or brk:CWS35_35550 or rpe:RPE_3823 or cthm:CFE_1422 or bxe:Bxe_C0702 or gwc:GWCH70_3341 or mia:OCU_37780 or sje:AAV35_002160 or reu:Reut_B3857 or mmal:CKJ54_00695 or rca:Rcas_1889 or bmb:BruAb1_1314 or mit:OCO_13330 or cdo:CDOO_09020 or err:DVR09_05375 or mit:OCO_48520 or mit:OCO_00320 or paut:Pdca_33090 or mit:OCO_09600 or mia:OCU_38760 or mit:OCO_13750 or rpa:RPA1710 or mav:MAV_2561 or mit:OCO_02270 or hyn:F9K07_22795 or mia:OCU_46770 or eke:EK0264_09235 or rpa:RPA4798 or rpa:RPA1709 or mit:OCO_07720 or mit:OCO_20410 or rav:AAT18_22885 or reh:H16_B0752 or dit:C3V38_08715 or mit:OCO_38700 or mdx:BTO20_12185 or tcu:Tcur_2462.
- H2O + Crotonyl-CoA ⇌ (S)-3-Hydroxybutyryl-CoA in the cytosol. Probable Enoyl-Coa Hydratase/Isomerase (EC 4.2.1.-, 4.2.1.17, 4.2.1.55), encoded by mit:OCO_07560 or mit:OCO_05190 or mia:OCU_17660 or mye:AB431_01850 or mia:OCU_13210 or mia:OCU_33550 or mit:OCO_37300 or mia:OCU_08540 or mia:OCU_48680 or mcht:MCHIJ_42380 or mit:OCO_07210 or mia:OCU_27690 or mia:OCU_19420 or myo:OEM_17140 or mia:OCU_44020 or dex:HWD60_13890 or mia:OCU_09020 or mit:OCO_13380 or mia:OCU_14300 or mit:OCO_35170 or mit:OCO_31590 or mia:OCU_10990 or mia:OCU_02570 or mit:OCO_11930 or mit:OCO_45890 or mid:MIP_01012 or mia:OCU_37760 or mit:OCO_27860 or god:GKZ92_03765 or mchi:AN480_02875 or mit:OCO_28130 or mit:OCO_08330 or mit:OCO_09560 or myo:OEM_14500 or mia:OCU_34070 or fal:FRAAL4766 or sdf:ACG33_12435 or mit:OCO_43910 or mit:OCO_19410 or mir:OCQ_45030 or mav:MAV_2551 or mit:OCO_10970 or mia:OCU_13250.
- (S)-3-Hydroxybutyryl-CoA ⇌ (R)-3-Hydroxybutanoyl-CoA in the cytosol. (S)-3-Hydroxybutanoyl-CoA 3-epimerase (EC 5.1.2.3), encoded by mia:OCU_08540.
- NAD + (S)-3-Hydroxybutyryl-CoA ⇌ NADH + H+ + Acetoacetyl-CoA in the cytosol. Long-Chain-3-Hydroxyacyl-Coa Dehydrogenase (EC 1.1.1.211, 1.1.1.35), encoded by mia:OCU_08540 or cbw:RR42_s3042.
- 2 Acetyl-CoA ⇌ CoA + Acetoacetyl-CoA in the cytosol. Acetyl-Coa C-Acyltransferase, Putative / 3-Ketoacyl-Coa Thiolase, Putative (EC 2.3.1.9), encoded by reh:H16_A2148 or bpc:BPTD_2517 or mav:MAV_2584 or abs:AZOBR_p270122 or mav:MAV_2557 or mia:OCU_09470 or mia:OCU_11020 or mia:OCU_37750 or mit:OCO_05460 or pseq:AD006_32025 or fre:Franean1_3389 or mia:OCU_16820 or mit:OCO_48250 or fre:Franean1_2711 or mit:OCO_16350 or asd:AS9A_0436 or mit:OCO_26810 or mia:OCU_16270 or sjp:SJA_C1-02090 or abf:AMK58_22500 or nno:NONO_c37230 or mit:OCO_28360 or barc:AOA65_0022 or mit:OCO_13530 or bsol:FSW04_01990 or mmal:CKJ54_12890 or mia:OCU_05290 or bhz:ACR54_02418 or mia:OCU_09120 or psuu:Psuf_093900 or aab:A4R43_07105 or mit:OCO_08450 or mia:OCU_05170.
- FAD + H+ + Glutaryl-CoA ⇌ CO2 + Crotonyl-CoA + FADH2 in the cytosol. Glutaryl-CoA:(acceptor) 2,3-oxidoreductase (decarboxylating) (EC 1.3.99.7), encoded by mit:OCO_46770.
- (2E)-Dodecenoyl-CoA + FADH2 → Lauroyl-CoA + FAD in the cytosol. Lauroyl-CoA:(acceptor) 2,3-oxidoreductase (EC 1.3.3.6, 1.3.99.-, 1.3.99.13), encoded by mia:OCU_49640 or psee:FRP1_20730 or reu:Reut_B3835 or rha:RHA1_ro10306 or fre:Franean1_4497 or mia:OCU_02740 or mtuc:J113_21320 or mit:OCO_13430 or reh:H16_B0722 or rpx:Rpdx1_4212 or rpa:RPA1708 or mmi:MMAR_3982 or psey:GU243_03785 or spoi:IMCC21906_00989 or rpc:RPC_2197 or fal:FRAAL2621 or cuh:BJN34_31060 or mit:OCO_13880 or rin:ACS15_4403 or mia:OCU_28540 or sand:H3309_14440 or brk:CWS35_35550 or rpe:RPE_3823 or bxe:Bxe_C0702 or mia:OCU_37780 or reu:Reut_B3857 or mmal:CKJ54_00695 or rca:Rcas_1889 or mit:OCO_13330 or cdo:CDOO_09020 or err:DVR09_05375 or mit:OCO_48520 or mit:OCO_00320 or paut:Pdca_33090 or mit:OCO_09600 or mia:OCU_38760 or mit:OCO_13750 or rpa:RPA1710 or mav:MAV_2561 or mit:OCO_02270 or hyn:F9K07_22795 or mia:OCU_46770 or eke:EK0264_09235 or rpa:RPA4798 or rpa:RPA1709 or mit:OCO_07720 or mit:OCO_20410 or rav:AAT18_22885 or dit:C3V38_08715 or mit:OCO_38700 or mdx:BTO20_12185 or tcu:Tcur_2462.
- (2E)-Octenoyl-CoA + FADH2 → Octanoyl-CoA + FAD in the cytosol. Octanoyl-CoA:oxygen 2-oxidoreductase (EC 1.3.3.6, 1.3.99.-, 1.3.99.13), encoded by mia:OCU_49640 or psee:FRP1_20730 or reu:Reut_B3835 or rha:RHA1_ro10306 or fre:Franean1_4497 or mia:OCU_02740 or mtuc:J113_21320 or mit:OCO_13430 or reh:H16_B0722 or rpx:Rpdx1_4212 or rpa:RPA1708 or mmi:MMAR_3982 or psey:GU243_03785 or spoi:IMCC21906_00989 or rpc:RPC_2197 or fal:FRAAL2621 or cuh:BJN34_31060 or mit:OCO_13880 or rin:ACS15_4403 or mia:OCU_28540 or sand:H3309_14440 or brk:CWS35_35550 or rpe:RPE_3823 or bxe:Bxe_C0702 or mia:OCU_37780 or reu:Reut_B3857 or mmal:CKJ54_00695 or rca:Rcas_1889 or mit:OCO_13330 or cdo:CDOO_09020 or err:DVR09_05375 or mit:OCO_48520 or mit:OCO_00320 or paut:Pdca_33090 or mit:OCO_09600 or mia:OCU_38760 or mit:OCO_13750 or rpa:RPA1710 or mav:MAV_2561 or mit:OCO_02270 or hyn:F9K07_22795 or mia:OCU_46770 or eke:EK0264_09235 or rpa:RPA4798 or rpa:RPA1709 or mit:OCO_07720 or mit:OCO_20410 or rav:AAT18_22885 or dit:C3V38_08715 or mit:OCO_38700 or mdx:BTO20_12185 or tcu:Tcur_2462.
- (2E)-Decenoyl-CoA + FADH2 → Decanoyl-CoA + FAD in the cytosol. Decanoyl-CoA:(acceptor) 2,3-oxidoreductase (EC 1.3.3.6, 1.3.99.-, 1.3.99.13), encoded by mia:OCU_49640 or psee:FRP1_20730 or reu:Reut_B3835 or rha:RHA1_ro10306 or fre:Franean1_4497 or mia:OCU_02740 or mtuc:J113_21320 or mit:OCO_13430 or reh:H16_B0722 or rpx:Rpdx1_4212 or rpa:RPA1708 or mmi:MMAR_3982 or psey:GU243_03785 or spoi:IMCC21906_00989 or rpc:RPC_2197 or fal:FRAAL2621 or cuh:BJN34_31060 or mit:OCO_13880 or rin:ACS15_4403 or mia:OCU_28540 or sand:H3309_14440 or brk:CWS35_35550 or rpe:RPE_3823 or bxe:Bxe_C0702 or mia:OCU_37780 or reu:Reut_B3857 or mmal:CKJ54_00695 or rca:Rcas_1889 or mit:OCO_13330 or cdo:CDOO_09020 or err:DVR09_05375 or mit:OCO_48520 or mit:OCO_00320 or paut:Pdca_33090 or mit:OCO_09600 or mia:OCU_38760 or mit:OCO_13750 or rpa:RPA1710 or mav:MAV_2561 or mit:OCO_02270 or hyn:F9K07_22795 or mia:OCU_46770 or eke:EK0264_09235 or rpa:RPA4798 or rpa:RPA1709 or mit:OCO_07720 or mit:OCO_20410 or rav:AAT18_22885 or dit:C3V38_08715 or mit:OCO_38700 or mdx:BTO20_12185 or tcu:Tcur_2462.
- 1-Alcohol + NAD ⇌ NADH + H+ + RCHO in the cytosol. primary_alcohol:NAD+ oxidoreductase (EC 1.1.1.1, 1.1.1.71), encoded by fal:FRAAL5274 or mdx:BTO20_12475 or bts:Btus_1061 or pact:CA264_20025 or mit:OCO_05980 or mir:OCQ_50400 or msm:MSMEG_6616 or mpa:MAP_1613c or bll:BLJ_0603 or mia:OCU_21070 or mia:OCU_26730 or bcr:BCAH187_A3528 or rpb:RPB_1148 or gpo:GPOL_c28920 or toy:FO059_07865.
- H2O + NAD + RCHO ⇌ Fatty acid + NADH + 2 H+ in the cytosol. Aldehyde:NAD+ oxidoreductase (EC 1.2.1.3, 1.2.1.5), encoded by mia:OCU_33900 or mia:OCU_08010 or mit:OCO_50310 or mit:OCO_12500 or mia:OCU_41230 or mia:OCU_48610 or mit:OCO_14280 or mit:OCO_49740 or mia:OCU_17300 or mft:XA26_02710 or mit:OCO_13440 or mia:OCU_11780 or mit:OCO_06050 or mit:OCO_19020 or rop:ROP_pROB01-04030 or psea:WY02_17810 or bxe:Bxe_A0172 or mia:OCU_13130 or mchi:AN480_05245.
- cis,cis-3,6-Dodecadienoyl-CoA ⇌ trans,cis-Lauro-2,6-dienoyl-CoA in the cytosol. cis,cis-3,6-Dodecadienoyl-CoA delta3-cis-delta2-trans-isomerase (EC 5.3.3.8), encoded by mit:OCO_25090.